Reactions with no subsystem in Loigolactobacillus coryniformis (part 2 of 2)
Subsystem of Lactobacillus coryniformis subsp. coryniformis strain CRL 1001 (Tjmoutinho/Lactobacillus), a genome-scale metabolic model of Loigolactobacillus coryniformis. It holds 281 reactions and 281 genes.

142. reduced-riboflavin:NAD+ oxidoreductase (rxn08521_c), EC 1.5.1.30, 1.5.1.41
   NADH + 2 H+ + Riboflavin <-> NAD + Reduced riboflavin  (cytosol)
   Genes: 115541_._4_._peg_._1067 or 115541_._4_._peg_._271

143. NAD kinase (dTTP) (rxn10060_c), EC 2.7.1.23
   NAD + TTP <-> NADP + H+ + dTDP  (cytosol)
   Genes: 115541_._4_._peg_._3015 or 115541_._4_._peg_._3016

144. palmitoyl-lipoteichoic acid synthesis (n=24), linked, N-acetylglucosamine substituted (rxn10307_c), EC 2.7.8.-
   24 UDP-N-acetylglucosamine + Palmitoyllipoteichoic acid (n=24), linked, unsubstituted <-> 24 UDP + Palmitoyllipoteichoic acid (n=24), linked, N-acetyl-D-glucosamine  (cytosol)
   Genes: 115541_._4_._peg_._1750

145. methionyl aminopeptidase (rxn12638_c)
   H2O + gly-pro-L -> Glycine + L-Proline  (cytosol)
   Genes: (115541_._4_._peg_._1432 or 115541_._4_._peg_._577) or 115541_._4_._peg_._1063

146. FACOAL150(anteiso) (rxn05248_c), EC 6.2.1.3
   ATP + CoA + fa4 -> PPi + AMP + fa4coa  (cytosol)
   Genes: 115541_._4_._peg_._427

147. isotetradecanoyl-phosphatidate cytidylyltransferase (rxn10222_c), EC 2.7.7.41
   CTP + 1,2-diisotetradecanoyl-sn-glycerol 3-phosphate <-> PPi + H+ + CDP-1,2-diisotetradecanoylglycerol  (cytosol)
   Genes: 115541_._4_._peg_._2250

148. isotetradecanoyl-CDPdiacylglycerol:sn-glycerol-3-phosphate 3-phosphatidyltransferase (rxn10261_c), EC 2.7.8.5
   Glycerol-3-phosphate + CDP-1,2-diisotetradecanoylglycerol <-> CMP + Diisotetradecanoylphosphatidylglycerophosphate  (cytosol)
   Genes: 115541_._4_._peg_._1744

149. lactate oxidation (rxn08792_c), EC 1.1.2.3
   L-Lactate + Ubiquinone-8 -> Pyruvate + Ubiquinol-8  (cytosol)
   Genes: 115541_._4_._peg_._1146 or 115541_._4_._peg_._1726 or 115541_._4_._peg_._449 or 115541_._4_._peg_._485

150. 2-Acetolactate pyruvate-lyase (carboxylating) (rxn02185_c), EC 2.2.1.6
   TPP + ALCTT <-> Pyruvate + 2-Hydroxyethyl-ThPP  (cytosol)
   Genes: ((115541_._4_._peg_._1138 or 115541_._4_._peg_._1139) and 115541_._4_._peg_._1137) or 115541_._4_._peg_._1622

151. (S)-2-Aceto-2-hydroxybutanoate pyruvate-lyase (carboxylating) (rxn03194_c), EC 2.2.1.6
   2-Oxobutyrate + 2-Hydroxyethyl-ThPP <-> TPP + 2-Aceto-2-hydroxybutanoate  (cytosol)
   Genes: (115541_._4_._peg_._1138 or 115541_._4_._peg_._1139) and 115541_._4_._peg_._1137

152. 6-methyl-heptanoyl-ACP:malonyl-[acyl-carrier-protein] C-acyltransferase (decarboxylating) (rxn05417_c), EC 2.3.1.0
   Malonyl-acyl-carrierprotein- + 6-methyl-heptanoyl-ACP -> CO2 + ACP + 8-methyl-3-oxo-nonanoyl-ACP  (cytosol)
   Genes: (115541_._4_._peg_._330 or 115541_._4_._peg_._907) and 115541_._4_._peg_._323

153. anteisopentadecanoyl-lipoteichoic acid synthesis (n=24), linked, N-acetylglucosamine substituted (rxn10314_c), EC 2.7.8.-
   24 UDP-N-acetylglucosamine + Anteisopentadecanoyllipoteichoic acid (n=24), linked, unsubstituted <-> 24 UDP + Anteisopentadecanoyllipoteichoic acid (n=24), linked, N-acetyl-D-glucosamine  (cytosol)
   Genes: 115541_._4_._peg_._1750

154. Biuret amidohydrolase (rxn03848_c), EC 3.5.1.84
   H2O + H+ + Biuret <-> CO2 + NH3 + Urea  (cytosol)
   Genes: 115541_._4_._peg_._2292

155. isopentadecanoyl-lipoteichoic acid synthesis (n=24), unlinked, D-alanine substituted (rxn10322_c)
   24 ATP + 24 D-Alanine + Isopentadecanoyllipoteichoic acid (n=24), linked, unsubstituted -> 24 PPi + 24 AMP + 48 H+ + Isopentadecanoyllipoteichoic acid (n=24), linked, D-alanine substituted  (cytosol)
   Genes: 115541_._4_._peg_._1972 or 115541_._4_._peg_._1973

156. Undecaprenyl-diphospho-N-acetylmuramoyl-(N-acetylglucosamine)- (rxn03406_c), EC 6.3.1.2
   ATP + NH3 + Undecaprenyl-diphospho-N-acetylmuramoyl-(N-acetylglucosamine)-L-alanyl-D-glutamyl-L-lysyl-D-alanyl-D-alanine -> ADP + Phosphate + H+ + Undecaprenyl-diphospho-N-acetylmuramoyl-(N-acetylglucosamine)-L-alanyl-D-glutaminyl-L-lysyl-D-alanyl-D-alanine  (cytosol)
   Genes: 115541_._4_._peg_._489

157. guanylate kinase (GMP:dATP) (rxn09562_c)
   H+ + dATP + GMP <-> GDP + dADP  (cytosol)
   Genes: 115541_._4_._peg_._1078 or 115541_._4_._peg_._839

158. rxn03282 (rxn03282_c), EC 1.1.1.1
   NAD + 5beta-Cholestane-3alpha,7alpha,26-triol <-> NADH + H+ + 3alpha,7alpha-Dihydroxy-5beta-cholestan-26-al  (cytosol)
   Genes: 115541_._4_._peg_._1211 or 115541_._4_._peg_._1440 or 115541_._4_._peg_._2559 or 115541_._4_._peg_._3259 or 115541_._4_._peg_._3487

159. Isomaltose 6-alpha-D-glucanohydrolase (rxn01259_c), EC 3.2.1.10
   H2O + Brachiose -> 2 D-Glucose  (cytosol)
   Genes: 115541_._4_._peg_._2810 or 115541_._4_._peg_._2969

160. Maltodextrin glucosidase (maltopentaose) (rxn08934_c)
   H2O + Maltopentaose <-> D-Glucose + Maltotetraose  (cytosol)
   Genes: 115541_._4_._peg_._2810 or 115541_._4_._peg_._2969

161. D-Glucose-1-phosphate:D-glucose-1-phosphate 6-phosphotransferase (rxn00013_c), EC 2.7.1.41
   2 H+ + 2 Glucose-1-phosphate <-> D-Glucose + D-glucose-1,6-biphosphate  (cytosol)
   Genes: 115541_._4_._peg_._942

162. Maltodextrin glucosidase (maltohexaose) (rxn08935_c)
   H2O + Maltohexaose <-> D-Glucose + Maltopentaose  (cytosol)
   Genes: 115541_._4_._peg_._2810 or 115541_._4_._peg_._2969

163. Maltodextrin glucosidase (maltotetraose) (rxn08933_c)
   H2O + Maltotetraose <-> D-Glucose + Amylotriose  (cytosol)
   Genes: 115541_._4_._peg_._2810 or 115541_._4_._peg_._2969

164. D-glucose aldose-ketose-isomerase (rxn00223_c), EC 5.3.1.5
   D-Glucose <-> D-Fructose  (cytosol)
   Genes: 115541_._4_._peg_._352 or 115541_._4_._peg_._819

165. ATP:D-fructose 6-phosphotransferase (rxn00547_c), EC 2.7.1.1, 2.7.1.4
   ATP + D-Fructose <-> ADP + H+ + D-fructose-6-phosphate  (cytosol)
   Genes: 115541_._4_._peg_._2970 or 115541_._4_._peg_._2971 or 115541_._4_._peg_._2972

166. ITP:D-fructose-6-phosphate 1-phosphotransferase (rxn00557_c), EC 2.7.1.11
   ITP + D-fructose-6-phosphate <-> H+ + IDP + D-fructose-1,6-bisphosphate  (cytosol)
   Genes: 115541_._4_._peg_._1317 or 115541_._4_._peg_._1498 or 115541_._4_._peg_._1499

167. UTP:D-fructose-6-phosphate 1-phosphotransferase (rxn00556_c), EC 2.7.1.11
   UTP + D-fructose-6-phosphate <-> UDP + H+ + D-fructose-1,6-bisphosphate  (cytosol)
   Genes: 115541_._4_._peg_._1317 or 115541_._4_._peg_._1498 or 115541_._4_._peg_._1499

168. ADP:D-fructose-6-phosphate 1-phosphotransferase (rxn04043_c), EC 2.7.1.146
   ADP + D-fructose-6-phosphate <-> AMP + 2 H+ + D-fructose-1,6-bisphosphate  (cytosol)
   Genes: 115541_._4_._peg_._547

169. CTP:D-fructose-6-phosphate 1-phosphotransferase (rxn00554_c), EC 2.7.1.11
   CTP + D-fructose-6-phosphate <-> H+ + CDP + D-fructose-1,6-bisphosphate  (cytosol)
   Genes: 115541_._4_._peg_._1317 or 115541_._4_._peg_._1498 or 115541_._4_._peg_._1499

170. D-Mannitol-1-phosphate:NAD+ 5-oxidoreductase (rxn00546_c), EC 1.1.1.17
   NAD + D-mannitol-1-phosphate <-> NADH + H+ + D-fructose-6-phosphate  (cytosol)
   Genes: 115541_._4_._peg_._998 or 115541_._4_._peg_._998

171. D-mannose-6-phosphate aldose-ketose-isomerase (rxn00559_c), EC 5.3.1.8
   D-mannose-6-phosphate <-> D-fructose-6-phosphate  (cytosol)
   Genes: 115541_._4_._peg_._1515

172. D-glucose-6-phosphate aldose-ketose-isomerase (rxn00558_c), EC 5.3.1.9
   D-glucose-6-phosphate <-> D-fructose-6-phosphate  (cytosol)
   Genes: 115541_._4_._peg_._352 or 115541_._4_._peg_._819

173. Maltodextrin glucosidase (maltoheptaose) (rxn08936_c)
   H2O + Maltoheptaose <-> D-Glucose + Maltohexaose  (cytosol)
   Genes: 115541_._4_._peg_._2810 or 115541_._4_._peg_._2969

174. beta-glucosidase (methyl-alpha-D-glucoside) (rxn09978_c), EC 3.2.1.21
   H2O + alpha-Methyl-D-glucoside <-> D-Glucose + Methanol  (cytosol)
   Genes: 115541_._4_._peg_._977 or 115541_._4_._peg_._981 or 115541_._4_._peg_._982

175. beta-glucosidase (rxn09979_c), EC 3.2.1.21
   H2O + beta-Methylglucoside <-> D-Glucose + Methanol  (cytosol)
   Genes: 115541_._4_._peg_._977 or 115541_._4_._peg_._981 or 115541_._4_._peg_._982

176. RNA transcription (rxn13784_c)
   -> RNA transcription  (cytosol)
   Genes: (115541_._4_._peg_._3461 or 115541_._4_._peg_._3462) and 115541_._4_._peg_._1101 and 115541_._4_._peg_._1463 and 115541_._4_._peg_._1836 and 115541_._4_._peg_._2134 and 115541_._4_._peg_._2257 and 115541_._4_._peg_._3460 and 115541_._4_._peg_._881 and 115541_._4_._peg_._882

177. N-Methylhexanamide amidohydrolase (rxn02584_c), EC 3.5.1.39
   H2O + N-Methylhexanamide <-> Methanamine + Hexanoate  (cytosol)
   Genes: 115541_._4_._peg_._1745

178. CDP-diacylglycerol synthetase (n-C12:0) (rxn08306_c), EC 2.7.7.41
   CTP + 1,2-didodecanoyl-sn-glycerol 3-phosphate <-> PPi + H+ + CDP-1,2-didodecanoylglycerol  (cytosol)
   Genes: 115541_._4_._peg_._2250

179. Phosphatidylglycerol synthase (n-C12:0) (rxn09108_c), EC 2.7.8.5
   Glycerol-3-phosphate + CDP-1,2-didodecanoylglycerol <-> CMP + Phosphatidylglycerophosphate didodecanoyl  (cytosol)
   Genes: 115541_._4_._peg_._1744

180. alpha-D-Hexose 1-phosphate 1,6-phosphomutase (rxn02379_c), EC 5.4.2.2
   alpha-D-Hexose 1-phosphate <-> alpha-D-Hexose 6-phosphate  (cytosol)
   Genes: 115541_._4_._peg_._1813

181. Acetyl-CoA:maltose O-acetyltransferase (rxn01133_c), EC 2.3.1.79
   Acetyl-CoA + Maltose -> CoA + Acetyl-maltose  (cytosol)
   Genes: 115541_._4_._peg_._1911

182. isotetradecanoyl-lipoteichoic acid synthesis (n=24), unlinked, D-alanine substituted (rxn10321_c)
   24 ATP + 24 D-Alanine + Isotetradecanoyllipoteichoic acid (n=24), linked, unsubstituted -> 24 PPi + 24 AMP + 48 H+ + Isotetradecanoyllipoteichoic acid (n=24), linked, D-alanine substituted  (cytosol)
   Genes: 115541_._4_._peg_._1972 or 115541_._4_._peg_._1973

183. aminopeptidase (rxn12643_c), EC 3.4.13.18
   H2O + Ala-Leu -> L-Alanine + L-Leucine  (cytosol)
   Genes: (115541_._4_._peg_._1432 or 115541_._4_._peg_._577) or 115541_._4_._peg_._1063

184. Secondary_alcohol:NAD+ oxidoreductase (rxn05872_c), EC 1.1.1.1
   NAD + Secondary alcohol <-> NADH + H+ + Ketone  (cytosol)
   Genes: 115541_._4_._peg_._1211 or 115541_._4_._peg_._1440 or 115541_._4_._peg_._2559 or 115541_._4_._peg_._3259 or 115541_._4_._peg_._3487

185. FACOAL170(anteiso) (rxn05251_c), EC 6.2.1.3
   ATP + CoA + fa12 -> PPi + AMP + fa12coa  (cytosol)
   Genes: 115541_._4_._peg_._427

186. Protein biosynthesis (rxn13782_c)
   -> Protein biosynthesis  (cytosol)
   Genes: (115541_._4_._peg_._1018 or 115541_._4_._peg_._1019) and (115541_._4_._peg_._1024 or 115541_._4_._peg_._498) and (115541_._4_._peg_._1266 or 115541_._4_._peg_._1267) and (115541_._4_._peg_._1302 or 115541_._4_._peg_._1303) and (115541_._4_._peg_._1318 or 115541_._4_._peg_._3427) and (115541_._4_._peg_._2144 or 115541_._4_._peg_._2145) and (115541_._4_._peg_._2147 or 115541_._4_._peg_._347) and (115541_._4_._peg_._2314 or 115541_._4_._peg_._2315) and (115541_._4_._peg_._2726 or 115541_._4_._peg_._2727) and (115541_._4_._peg_._2914 or 115541_._4_._peg_._2915) and (115541_._4_._peg_._475 or 115541_._4_._peg_._476) and (115541_._4_._peg_._894 or 115541_._4_._peg_._895) and (115541_._4_._peg_._925 or 115541_._4_._peg_._926) and 115541_._4_._peg_._1017 and 115541_._4_._peg_._1060 and 115541_._4_._peg_._1062 and 115541_._4_._peg_._1085 and 115541_._4_._peg_._1092 and 115541_._4_._peg_._1263 and 115541_._4_._peg_._1264 and 115541_._4_._peg_._1450 and 115541_._4_._peg_._1459 and 115541_._4_._peg_._1460 and 115541_._4_._peg_._1593 and 115541_._4_._peg_._1602 and 115541_._4_._peg_._1675 and 115541_._4_._peg_._1709 and 115541_._4_._peg_._1837 and 115541_._4_._peg_._1847 and 115541_._4_._peg_._1849 and 115541_._4_._peg_._2113 and 115541_._4_._peg_._2114 and 115541_._4_._peg_._2124 and 115541_._4_._peg_._2125 and 115541_._4_._peg_._2133 and 115541_._4_._peg_._2135 and 115541_._4_._peg_._2136 and 115541_._4_._peg_._2140 and 115541_._4_._peg_._2142 and 115541_._4_._peg_._2143 and 115541_._4_._peg_._2146 and 115541_._4_._peg_._2148 and 115541_._4_._peg_._2149 and 115541_._4_._peg_._2150 and 115541_._4_._peg_._2151 and 115541_._4_._peg_._2152 and 115541_._4_._peg_._2153 and 115541_._4_._peg_._2154 and 115541_._4_._peg_._2155 and 115541_._4_._peg_._2156 and 115541_._4_._peg_._2157 and 115541_._4_._peg_._2158 and 115541_._4_._peg_._2159 and 115541_._4_._peg_._2160 and 115541_._4_._peg_._2161 and 115541_._4_._peg_._2164 and 115541_._4_._peg_._2165 and 115541_._4_._peg_._2245 and 115541_._4_._peg_._2569 and 115541_._4_._peg_._269 and 115541_._4_._peg_._2886 and 115541_._4_._peg_._2898 and 115541_._4_._peg_._2899 and 115541_._4_._peg_._2913 and 115541_._4_._peg_._2916 and 115541_._4_._peg_._3082 and 115541_._4_._peg_._3332 and 115541_._4_._peg_._3443 and 115541_._4_._peg_._3447 and 115541_._4_._peg_._468 and 115541_._4_._peg_._668 and 115541_._4_._peg_._762 and 115541_._4_._peg_._924

187. 12-methyl-tridecanoyl-ACP:malonyl-[acyl-carrier-protein] C-acyltransferase (decarboxylating) (rxn05429_c), EC 2.3.1.0
   Malonyl-acyl-carrierprotein- + 12-methyl-tridecanoyl-ACP -> CO2 + ACP + 14-methyl-3-oxo-pentadecanoyl-ACP  (cytosol)
   Genes: (115541_._4_._peg_._330 or 115541_._4_._peg_._907) and 115541_._4_._peg_._323

188. CDP-diacylglycerol synthetase (n-C16:1) (rxn08310_c), EC 2.7.7.41
   CTP + 1,2-dihexadec-9-enoyl-sn-glycerol 3-phosphate <-> PPi + H+ + CDP-1,2-dihexadec-9-enoylglycerol  (cytosol)
   Genes: 115541_._4_._peg_._2250

189. Phosphatidylglycerol synthase (n-C16:1) (rxn09112_c), EC 2.7.8.5
   Glycerol-3-phosphate + CDP-1,2-dihexadec-9-enoylglycerol <-> CMP + Phosphatidylglycerophosphate dihexadec-9-enoyl  (cytosol)
   Genes: 115541_._4_._peg_._1744

190. rxn06752 (rxn06752_c), EC 3.2.1.18
   H2O + GM2 <-> Neu5Ac + GA2  (cytosol)
   Genes: 115541_._4_._peg_._977 or 115541_._4_._peg_._981 or 115541_._4_._peg_._982

191. rxn06394 (rxn06394_c), EC 3.2.1.18
   Neu5Ac + LacCer <-> H2O + GM3  (cytosol)
   Genes: 115541_._4_._peg_._977 or 115541_._4_._peg_._981 or 115541_._4_._peg_._982

192. rxn03467 (rxn03467_c), EC 3.2.1.18
   H2O + GT1b <-> Neu5Ac + GD1b  (cytosol)
   Genes: 115541_._4_._peg_._977 or 115541_._4_._peg_._981 or 115541_._4_._peg_._982

193. rxn06760 (rxn06760_c), EC 3.2.1.18
   Neu5Ac + GM1 <-> H2O + GD1a  (cytosol)
   Genes: 115541_._4_._peg_._977 or 115541_._4_._peg_._981 or 115541_._4_._peg_._982

194. rxn03185 (rxn03185_c), EC 2.4.99.8
   CMP-N-acetylneuraminate + GD1a <-> CMP + H+ + GT1b  (cytosol)
   Genes: 115541_._4_._peg_._1071

195. rxn06759 (rxn06759_c), EC 2.4.99.8
   CMP-N-acetylneuraminate + GM1 <-> CMP + H+ + GD1b  (cytosol)
   Genes: 115541_._4_._peg_._1071

196. anteisopentadecanoyl-phosphatidate cytidylyltransferase (rxn10224_c), EC 2.7.7.41
   CTP + 1,2-dianteisopentadecanoyl-sn-glycerol 3-phosphate <-> PPi + H+ + CDP-1,2-dianteisopentadecanoylglycerol  (cytosol)
   Genes: 115541_._4_._peg_._2250

197. anteisopentadecanoyl-CDPdiacylglycerol:sn-glycerol-3-phosphate 3-phosphatidyltransferase (rxn10263_c), EC 2.7.8.5
   Glycerol-3-phosphate + CDP-1,2-dianteisopentadecanoylglycerol <-> CMP + Dianteisopentadecanoylphosphatidylglycerophosphate  (cytosol)
   Genes: 115541_._4_._peg_._1744

198. palmitoyl-lipoteichoic acid synthesis (n=24), unlinked, D-alanine substituted (rxn10316_c)
   24 ATP + 24 D-Alanine + Palmitoyllipoteichoic acid (n=24), linked, unsubstituted -> 24 PPi + 24 AMP + 48 H+ + Palmitoyllipoteichoic acid (n=24), linked, D-alanine substituted  (cytosol)
   Genes: 115541_._4_._peg_._1972 or 115541_._4_._peg_._1973

199. isohexadecanoyl-lipoteichoic acid synthesis (n=24), unlinked, D-alanine substituted (rxn10324_c)
   24 ATP + 24 D-Alanine + Isohexadecanoyllipoteichoic acid (n=24), linked, unsubstituted -> 24 PPi + 24 AMP + 48 H+ + Isohexadecanoyllipoteichoic acid (n=24), linked, D-alanine substituted  (cytosol)
   Genes: 115541_._4_._peg_._1972 or 115541_._4_._peg_._1973

200. fatty-acid--CoA ligase (hexadecenoate), peroxisomal (rxn09450_c)
   ATP + CoA + hexadecenoate -> PPi + AMP + Hexadecenoyl-CoA  (cytosol)
   Genes: 115541_._4_._peg_._427

201. Maltodextrin glucosidase (dextrin) (rxn09989_c)
   5 H2O + Dextrin -> 6 D-Glucose  (cytosol)
   Genes: 115541_._4_._peg_._2810 or 115541_._4_._peg_._2969

202. UDPglucosamine 4-epimerase (rxn02737_c), EC 5.1.3.16
   UDP-glucosamine <-> UDP-galactosamine  (cytosol)
   Genes: 115541_._4_._peg_._1791 or 115541_._4_._peg_._1895 or 115541_._4_._peg_._2797 or 115541_._4_._peg_._2798

203. Arbutin 6-phosphate glucohydrolase (rxn08025_c), EC 3.2.1.86
   H2O + Arbutin-6P <-> D-glucose-6-phosphate + Quinol  (cytosol)
   Genes: 115541_._4_._peg_._1360 or 115541_._4_._peg_._1361 or 115541_._4_._peg_._2173 or 115541_._4_._peg_._2174 or 115541_._4_._peg_._2608 or 115541_._4_._peg_._2641 or 115541_._4_._peg_._3181

204. trehalose 6-phosphate:phosphate b-D-glucosyltransferase (rxn04020_c), EC 2.4.1.216
   Phosphate + Trehalose 6-phosphate <-> D-glucose-6-phosphate + beta-D-Glucose 1-phosphate  (cytosol)
   Genes: 115541_._4_._peg_._1812

205. Nitrous-oxide:(acceptor) oxidoreductase (NO-forming) (rxn11932_c), EC 1.7.99.7
   Quinol + 2 NO <-> H2O + Chinone + Nitrous oxide  (cytosol)
   Genes: 115541_._4_._peg_._2515 or 115541_._4_._peg_._2516

206. 6-phospho-beta-glucosidase (rxn09992_c)
   H2O + Salicin-6P -> D-glucose-6-phosphate + Saligenin  (cytosol)
   Genes: 115541_._4_._peg_._1360 or 115541_._4_._peg_._1361 or 115541_._4_._peg_._2173 or 115541_._4_._peg_._2174 or 115541_._4_._peg_._2608 or 115541_._4_._peg_._2641 or 115541_._4_._peg_._3181

207. citrate oxaloacetate-lyase (forming acetate from the pro-S carboxymethyl group of citrate) (rxn00265_c), EC 4.1.3.6
   Citrate <-> Acetate + Oxaloacetate  (cytosol)
   Genes: (115541_._4_._peg_._1701 or 115541_._4_._peg_._754 or 115541_._4_._peg_._755) or (115541_._4_._peg_._1702 or 115541_._4_._peg_._1703 or 115541_._4_._peg_._756) or (115541_._4_._peg_._1700 or 115541_._4_._peg_._753)

208. ATP:erythritol 4-phosphotransferase (rxn01754_c), EC 2.7.1.27
   ATP + Phycite <-> ADP + D-Erythritol 4-phosphate  (cytosol)
   Genes: 115541_._4_._peg_._1043

209. 3-Oxooctodecanoyl-ACP:malonyl-[acyl-carrier-protein] C-acyltransferase (decarboxylating) (rxn05460_c), EC 2.3.1.0
   hexadecanoyl-acp + Malonyl-acyl-carrierprotein- -> CO2 + ACP + 3-Oxooctodecanoyl-ACP  (cytosol)
   Genes: (115541_._4_._peg_._330 or 115541_._4_._peg_._907) and 115541_._4_._peg_._323

210. isopentadecanoyl-lipoteichoic acid synthesis (n=24), linked, N-acetylglucosamine substituted (rxn10313_c), EC 2.7.8.-
   24 UDP-N-acetylglucosamine + Isopentadecanoyllipoteichoic acid (n=24), linked, unsubstituted <-> 24 UDP + Isopentadecanoyllipoteichoic acid (n=24), linked, N-acetyl-D-glucosamine  (cytosol)
   Genes: 115541_._4_._peg_._1750

211. rxn04132 (rxn04132_c)
   H2O + 5-Hydroxyisourate -> CO2 + H+ + (R)-Allantoin  (cytosol)

212. L-Lactate dehydrogenase (menaquinone) (rxn08793_c), EC 1.1.2.3
   L-Lactate + Menaquinone 8 -> Pyruvate + Menaquinol 8  (cytosol)
   Genes: 115541_._4_._peg_._1146 or 115541_._4_._peg_._1726 or 115541_._4_._peg_._449 or 115541_._4_._peg_._485

213. anteisopentadecanoyl-lipoteichoic acid synthesis (n=24), unlinked, D-alanine substituted (rxn10323_c)
   24 ATP + 24 D-Alanine + Anteisopentadecanoyllipoteichoic acid (n=24), linked, unsubstituted -> 24 PPi + 24 AMP + 47 H+ + Anteisopentadecanoyllipoteichoic acid (n=24), linked, D-alanine substituted  (cytosol)
   Genes: 115541_._4_._peg_._1972 or 115541_._4_._peg_._1973

214. ATP:protein-L-histidine N(pi)-phosphotransferase (rxn06197_c), EC 2.7.13.1
   ATP + Protein histidine <-> ADP + H+ + Protein N-pros-phosphohistidine  (cytosol)
   Genes: 115541_._4_._peg_._1978 or 115541_._4_._peg_._2374 or 115541_._4_._peg_._2435 or 115541_._4_._peg_._3338

215. L-Serine hydro-lyase (adding homocysteine) (rxn03380_c), EC 4.2.1.22
   L-Serine + Selenohomocysteine <-> H2O + Selenocystathionine  (cytosol)
   Genes: 115541_._4_._peg_._357

216. FACOAL140(ISO) (rxn05247_c), EC 6.2.1.3
   ATP + CoA + fa1 -> PPi + AMP + fa1coa  (cytosol)
   Genes: 115541_._4_._peg_._427

217. CDP-diacylglycerol synthetase (n-C18:1) (rxn08312_c), EC 2.7.7.41
   CTP + 1,2-dioctadec-11-enoyl-sn-glycerol 3-phosphate <-> PPi + H+ + CDP-1,2-dioctadec-11-enoylglycerol  (cytosol)
   Genes: 115541_._4_._peg_._2250

218. Phosphatidylglycerol synthase (n-C18:1) (rxn09114_c), EC 2.7.8.5
   Glycerol-3-phosphate + CDP-1,2-dioctadec-11-enoylglycerol <-> CMP + Phosphatidylglycerophosphate dioctadec-11-enoyl  (cytosol)
   Genes: 115541_._4_._peg_._1744

219. rxn06750 (rxn06750_c), EC 2.4.99.8
   CMP-N-acetylneuraminate + GM2 <-> CMP + H+ + GD2  (cytosol)
   Genes: 115541_._4_._peg_._1071

220. malonate carboxy-lyase (biotin-independent/biotin-dependent) (rxn12206_c), EC 4.1.1.88, 4.1.1.89
   H+ + Malonate -> CO2 + Acetate  (cytosol)
   Genes: 115541_._4_._peg_._28 and 115541_._4_._peg_._30 and 115541_._4_._peg_._31 and 115541_._4_._peg_._31

221. CDP-diacylglycerol synthetase (n-C16:0) (rxn08309_c), EC 2.7.7.41
   CTP + 1,2-dihexadecanoyl-sn-glycerol 3-phosphate <-> PPi + H+ + CDP-1,2-dihexadecanoylglycerol  (cytosol)
   Genes: 115541_._4_._peg_._2250

222. Phosphatidylglycerol synthase (n-C16:0) (rxn09111_c), EC 2.7.8.5
   Glycerol-3-phosphate + CDP-1,2-dihexadecanoylglycerol <-> CMP + Phosphatidylglycerophosphate dihexadecanoyl  (cytosol)
   Genes: 115541_._4_._peg_._1744

223. PPTT (rxn03892_c), EC 2.5.1.-, 2.5.1.33
   Isopentenyldiphosphate + pendp -> PPi + H+ + all-trans-Hexaprenyl diphosphate  (cytosol)
   Genes: (115541_._4_._peg_._1408 or 115541_._4_._peg_._2190 or 115541_._4_._peg_._2191 or 115541_._4_._peg_._2192) or 115541_._4_._peg_._2189

224. trans-hexaprenyltranstransferase (rxn03891_c), EC 2.5.1.-, 2.5.1.30
   Isopentenyldiphosphate + all-trans-Hexaprenyl diphosphate -> PPi + H+ + all-trans-Heptaprenyl diphosphate  (cytosol)
   Genes: (115541_._4_._peg_._1408 or 115541_._4_._peg_._2190 or 115541_._4_._peg_._2191 or 115541_._4_._peg_._2192) and 115541_._4_._peg_._2189

225. rxn12008 (rxn12008_c), EC 2.5.1.-
   Isopentenyldiphosphate + all-trans-Heptaprenyl diphosphate -> PPi + H+ + Farnesylfarnesylgeraniol  (cytosol)

226. [Protein]-L-serine epimerase (rxn06870_c), EC 5.1.1.16
   Protein serine <-> [Protein]-D-serine  (cytosol)
   Genes: 115541_._4_._peg_._2580

227. Glycerone phosphate phosphohydrolase (alkaline optimum) (rxn00743_c), EC 3.1.3.1, 3.1.3.2
   H2O + Glycerone-phosphate -> Phosphate + Glycerone  (cytosol)
   Genes: 115541_._4_._peg_._3182

228. ADP:D-ribose-5-phosphate adenylyltransferase (rxn00773_c), EC 2.7.7.35
   ADP + ribose-5-phosphate <-> Phosphate + ADPribose  (cytosol)
   Genes: 115541_._4_._peg_._1781 or 115541_._4_._peg_._614 or 115541_._4_._peg_._615

229. FACOAL170(ISO) (rxn05252_c), EC 6.2.1.3
   ATP + CoA + fa11 -> PPi + AMP + fa11coa  (cytosol)
   Genes: 115541_._4_._peg_._427

230. CMP-N-acetylneuraminate:alpha-N-acetylneuraminyl-2,3-beta-D-galactoside alpha-2,8-N-acetylneuraminyltransferase (rxn06728_c), EC 2.4.99.8
   CMP-N-acetylneuraminate + alpha-N-Acetylneuraminyl-2,3-beta-D-galactosyl-R <-> CMP + H+ + alpha-N-Acetylneuraminyl-2,8-alpha-N-acetylneuraminyl-2,3-beta-D- galactosyl-R  (cytosol)
   Genes: 115541_._4_._peg_._1071

231. Lysolecithin 2,3-acylmutase (rxn02391_c), EC 5.4.1.1
   3-Lysolecithin <-> 2-Lysolecithin  (cytosol)
   Genes: 115541_._4_._peg_._2490 or 115541_._4_._peg_._2491 or 115541_._4_._peg_._407

232. FACOAL150(ISO) (rxn05249_c), EC 6.2.1.3
   ATP + CoA + fa3 -> PPi + AMP + fa3coa  (cytosol)
   Genes: 115541_._4_._peg_._427

233. isopentadecanoyl-phosphatidate cytidylyltransferase (rxn10223_c), EC 2.7.7.41
   CTP + 1,2-diisopentadecanoyl-sn-glycerol 3-phosphate <-> PPi + H+ + CDP-1,2-diisopentadecanoylglycerol  (cytosol)
   Genes: 115541_._4_._peg_._2250

234. isopentadecanoyl-CDPdiacylglycerol:sn-glycerol-3-phosphate 3-phosphatidyltransferase (rxn10262_c), EC 2.7.8.5
   Glycerol-3-phosphate + CDP-1,2-diisopentadecanoylglycerol <-> CMP + Diisopentadecanoylphosphatidylglycerophosphate  (cytosol)
   Genes: 115541_._4_._peg_._1744

235. Dihydrolipoamide:NAD+ oxidoreductase (rxn01241_c), EC 1.8.1.4
   NAD + Dihydrolipoamide <-> NADH + H+ + Lipoamide  (cytosol)
   Genes: 115541_._4_._peg_._3032

236. isohexadecanoyl-lipoteichoic acid synthesis (n=24), linked, N-acetylglucosamine substituted (rxn10315_c), EC 2.7.8.-
   24 UDP-N-acetylglucosamine + Isohexadecanoyllipoteichoic acid (n=24), linked, unsubstituted <-> 24 UDP + Isohexadecanoyllipoteichoic acid (n=24), linked, N-acetyl-D-glucosamine  (cytosol)
   Genes: 115541_._4_._peg_._1750

237. Biotin-amide amidohydrolase (rxn00794_c), EC 3.5.1.12
   H2O + Biotin amide <-> NH3 + BIOT  (cytosol)
   Genes: 115541_._4_._peg_._2410

238. 6-phospho-beta-D-glucosyl-(1->4)-D-glucose 6-phosphoglucohydrolase (rxn00608_c), EC 3.2.1.86
   H2O + cellobiose 6-phoshate -> D-Glucose + D-glucose-6-phosphate  (cytosol)
   Genes: (115541_._4_._peg_._1360 or 115541_._4_._peg_._1361 or 115541_._4_._peg_._2173 or 115541_._4_._peg_._2174 or 115541_._4_._peg_._2608 or 115541_._4_._peg_._2641 or 115541_._4_._peg_._3181) or (115541_._4_._peg_._1360 or 115541_._4_._peg_._1361 or 115541_._4_._peg_._2173 or 115541_._4_._peg_._2174 or 115541_._4_._peg_._2608 or 115541_._4_._peg_._2641 or 115541_._4_._peg_._3181)

239. Undecaprenyl-diphospho-N-acetylmuramoyl-(N-acetylglucosamine)- (rxn03409_c), EC 6.3.1.2
   ATP + NH3 + Undecaprenyl-diphospho-N-acetylmuramoyl--N-acetylglucosamine-L-ala-D-glu-meso-2-6-diaminopimeloyl-D-ala-D-ala -> ADP + Phosphate + H+ + Undecaprenyl-diphospho-N-acetylmuramoyl-(N-acetylglucosamine)-L-alanyl-D-glutaminyl-meso-2,6-diaminopimeloyl-D-alanyl-D-alanine  (cytosol)
   Genes: 115541_._4_._peg_._489

240. adenylate kinase (Inorganic triphosphate) (rxn10052_c)
   AMP + Triphosphate <-> ADP + PPi  (cytosol)
   Genes: 115541_._4_._peg_._2138

241. rxn04133 (rxn04133_c)
   H2O + 5-Hydroxyisourate -> CO2 + H+ + Allantoin  (cytosol)

242. 8-methyl-nonanoyl-ACP:malonyl-[acyl-carrier-protein] C-acyltransferase (decarboxylating) (rxn05421_c), EC 2.3.1.0
   Malonyl-acyl-carrierprotein- + 8-methyl-nonanoyl-ACP -> CO2 + ACP + 10-methyl-3-oxo-undecanoyl-ACP  (cytosol)
   Genes: (115541_._4_._peg_._330 or 115541_._4_._peg_._907) and 115541_._4_._peg_._323

243. hydrogen peroxide reductase (thioredoxin) (rxn09296_c), EC 1.11.1.-
   H2O2 + trdrd -> 2 H2O + trdox  (cytosol)
   Genes: Thioredoxin or Thioredoxin

244. myristoyl-lipoteichoic acid synthesis (n=24), linked, N-acetylglucosamine substituted (rxn10308_c), EC 2.7.8.-
   24 UDP-N-acetylglucosamine + Myristoyllipoteichoic acid (n=24), linked, unsubstituted <-> 24 UDP + Myristoyllipoteichoic acid (n=24), linked, N-acetyl-D-glucosamine  (cytosol)
   Genes: 115541_._4_._peg_._1750

245. CDP-diacylglycerol synthetase (n-C14:0) (rxn08307_c), EC 2.7.7.41
   CTP + 1,2-ditetradecanoyl-sn-glycerol 3-phosphate <-> PPi + H+ + CDP-1,2-ditetradecanoylglycerol  (cytosol)
   Genes: 115541_._4_._peg_._2250

246. Phosphatidylglycerol synthase (n-C14:0) (rxn09109_c), EC 2.7.8.5
   Glycerol-3-phosphate + CDP-1,2-ditetradecanoylglycerol <-> CMP + Phosphatidylglycerophosphate ditetradecanoyl  (cytosol)
   Genes: 115541_._4_._peg_._1744

247. S-Alkyl-L-cysteine S-oxide alkyl-sulfenate-lyase (rxn06517_c), EC 4.4.1.4
   S-Alkyl-L-cysteine S-oxide <-> Dehydroalanine + Alkyl sulfenate  (cytosol)
   Genes: 115541_._4_._peg_._3304

248. isotetradecanoyl-lipoteichoic acid synthesis (n=24), linked, N-acetylglucosamine substituted (rxn10312_c), EC 2.7.8.-
   24 UDP-N-acetylglucosamine + Isotetradecanoyllipoteichoic acid (n=24), linked, unsubstituted <-> 24 UDP + Isotetradecanoyllipoteichoic acid (n=24), linked, N-acetyl-D-glucosamine  (cytosol)
   Genes: 115541_._4_._peg_._1750

249. fatty-acid--CoA ligase (octadecenoate) (rxn09448_c)
   ATP + CoA + octadecenoate -> PPi + AMP + Octadecenoyl-CoA  (cytosol)
   Genes: 115541_._4_._peg_._427

250. 2-dehydropantoate formaldehyde-lyase (3-methyl-2-oxobutanoate-forming) (rxn00905_c), EC 2.1.2.11, 4.1.2.12
   2-Dehydropantoate <-> Formaldehyde + 3-Methyl-2-oxobutanoate  (cytosol)
   Genes: 115541_._4_._peg_._3053

251. formaldehyde:NAD+ oxidoreductase (mycothiol-formylating) (rxn03618_c), EC 1.2.1.-, 1.2.1.66
   NAD + Formaldehyde + Mycothiol <-> NADH + H+ + S-Formylmycothiol  (cytosol)
   Genes: 115541_._4_._peg_._1301

252. 10-methyl-undecanoyl-ACP:malonyl-[acyl-carrier-protein] C-acyltransferase (decarboxylating) (rxn05425_c), EC 2.3.1.0
   Malonyl-acyl-carrierprotein- + 10-methyl-undecanoyl-ACP -> CO2 + ACP + 12-methyl-3-oxo-tridecanoyl-ACP  (cytosol)
   Genes: (115541_._4_._peg_._330 or 115541_._4_._peg_._907) and 115541_._4_._peg_._323

253. CDP-glycerol:poly(glycerophosphate) glycerophosphotransferase (rxn10192_c), EC 2.7.8.12
   45 CDPglycerol + N-Acetyl-beta-D-mannosaminyl-1,4-N-acetyl-D- glucosaminyldiphosphoundecaprenol -> 45 CMP + 45 H+ + Prenol-45n teichoic acid  (cytosol)

254. D-alanine-poly(phosphoribitol) ligase (rxn10191_c), EC 6.1.1.13
   45 ATP + 45 D-Alanine + Prenol-45n teichoic acid -> 45 PPi + 45 AMP + 90 H+ + Prenol-45n teichoic acid-alanine substituted  (cytosol)
   Genes: (115541_._4_._peg_._1967 or 115541_._4_._peg_._1968) and (115541_._4_._peg_._1969 or 115541_._4_._peg_._1970) and (115541_._4_._peg_._1972 or 115541_._4_._peg_._1973)

255. Poly(glycerol-phosphate) alpha-glucosyltransferase (rxn10193_c), EC 2.4.1.52
   45 UDP-glucose + Prenol-45n teichoic acid -> 45 UDP + Prenol-45n teichoic acid-glucose substituted  (cytosol)

256. 2-octaprenylphenol hydroxylase (rxn12225_c)
   O2 + 2 2-Octaprenylphenol -> 2 2-Octaprenyl-6-hydroxyphenol  (cytosol)

257. Adenosine 3',5'-bisphosphate 3'-phosphohydrolase (rxn00137_c), EC 3.1.3.7
   H2O + Adenosine 3-5-bisphosphate -> Phosphate + AMP  (cytosol)

258. Lysophospholipase L2 (2-acylglycerophosphotidate, n-C18:0) (rxn08822_c), EC 3.1.1.5
   2 H+ + Glycerol-3-phosphate + ocdca -> H2O + 2-octadecanoyl-sn-glycerol 3-phosphate  (cytosol)

259. Phospholipase A1 (phosphatidate, n-C18:0) (periplasm) (rxn09128_c), EC 3.1.1.32
   H+ + ocdca + 2-octadecanoyl-sn-glycerol 3-phosphate -> H2O + 1,2-dioctadecanoyl-sn-glycerol 3-phosphate  (cytosol)

260. CDP-diacylglycerol synthetase (n-C18:0) (rxn08311_c), EC 2.7.7.41
   CTP + 1,2-dioctadecanoyl-sn-glycerol 3-phosphate <-> PPi + H+ + CDP-1,2-dioctadecanoylglycerol  (cytosol)
   Genes: 115541_._4_._peg_._2250

261. Phosphatidylglycerol synthase (n-C18:0) (rxn09113_c), EC 2.7.8.5
   Glycerol-3-phosphate + CDP-1,2-dioctadecanoylglycerol <-> CMP + Phosphatidylglycerophosphate dioctadecanoyl  (cytosol)
   Genes: 115541_._4_._peg_._1744

262. phosphatidylglycerol phosphate phosphatase (n-C18:0) (rxn09106_c), EC 3.1.3.27
   H2O + Phosphatidylglycerophosphate dioctadecanoyl -> Phosphate + H+ + Phosphatidylglycerol dioctadecanoyl  (cytosol)

263. stearoyl-cardiolipin synthase (rxn10336_c)
   2 Phosphatidylglycerol dioctadecanoyl -> Glycerol + Stearoylcardiolipin (B. subtilis)  (cytosol)

264. Phosphatidylserine syntase (n-C18:0) (rxn09210_c), EC 2.7.8.8
   L-Serine + CDP-1,2-dioctadecanoylglycerol -> CMP + 2 H+ + phosphatidylserine dioctadecanoyl  (cytosol)

265. Phosphatidylserine decarboxylase (n-C18:0) (rxn09202_c), EC 4.1.1.65
   2 H+ + phosphatidylserine dioctadecanoyl -> CO2 + phosphatidylethanolamine dioctadecanoyl  (cytosol)

266. diacylglycerol kinase (n-C18:0) (rxn08299_c), EC 2.7.1.107
   ADP + 1,2-dioctadecanoyl-sn-glycerol 3-phosphate -> ATP + 1,2-Diacyl-sn-glycerol dioctadecanoyl  (cytosol)

267. stearoyl-UDP-glucosyltransferase (monoglucosyl) (rxn10282_c)
   UDP-glucose + 1,2-Diacyl-sn-glycerol dioctadecanoyl -> UDP + Monoglucosyl-1,2 distearoylglycerol  (cytosol)

268. stearoyl-UDP-glucosyltransferase (diglucosyl) (rxn10273_c)
   UDP-glucose + Monoglucosyl-1,2 distearoylglycerol -> UDP + Diglucosyl-1,2 distearoylglycerol  (cytosol)

269. stearoyl-lipoteichoic acid synthesis (n=24), linked, unsubstituted (rxn10291_c), EC 2.7.8.12
   24 CDPglycerol + Diglucosyl-1,2 distearoylglycerol -> 24 CMP + 24 H+ + Stearoyllipoteichoic acid (n=24), linked, unsubstituted  (cytosol)

270. stearoyl-lipoteichoic acid synthesis (n=24), linked, N-acetylglucosamine substituted (rxn10309_c), EC 2.7.8.-
   24 UDP-N-acetylglucosamine + Stearoyllipoteichoic acid (n=24), linked, unsubstituted <-> 24 UDP + Stearoyllipoteichoic acid (n=24), linked, N-acetyl-D-glucosamine  (cytosol)
   Genes: 115541_._4_._peg_._1750

271. stearoyl-lipoteichoic acid synthesis (n=24), unlinked, D-alanine substituted (rxn10318_c)
   24 ATP + 24 D-Alanine + Stearoyllipoteichoic acid (n=24), linked, unsubstituted -> 24 PPi + 24 AMP + 48 H+ + Stearoyllipoteichoic acid (n=24), linked, D-alanine substituted  (cytosol)
   Genes: 115541_._4_._peg_._1972 or 115541_._4_._peg_._1973

272. stearoyl-lipoteichoic acid synthesis (n=24), linked, glucose substituted (rxn10300_c), EC 2.4.1.52
   24 UDP-glucose + Stearoyllipoteichoic acid (n=24), linked, unsubstituted -> 24 UDP + Stearoyllipoteichoic acid (n=24), linked, glucose substituted  (cytosol)

273. 2-octaprenyl-6-methoxyphenol hydroxylase (rxn12224_c)
   O2 + 2-Octaprenyl-6-methoxyphenol -> H2O + 2-Octaprenyl-6-methoxy-1,4-benzoquinone  (cytosol)

274. TECA4S (rxn10197_c)
   H2O + 30 UDP-glucose + 30 UDP-N-acetyl-D-galactosamine -> 30 UDP + 30 H+ + 30 UMP + tcam  (cytosol)

275. L-Serine hydro-lyase (adding homocysteine) (rxn00953_c), EC 4.2.1.22
   L-Serine + Homocysteine <-> H2O + Cystathionine  (cytosol)
   Genes: 115541_._4_._peg_._357 or 115541_._4_._peg_._357

276. Cystathionine L-homocysteine-lyase (deaminating) (rxn00950_c), EC 4.4.1.8
   H2O + Cystathionine -> NH3 + Pyruvate + Homocysteine  (cytosol)
   Genes: 115541_._4_._peg_._3304

277. Methyltransferase (rxn11944_c), EC 2.1.1.-
   S-Adenosyl-L-methionine + Tetrahydropteroyltri-L-glutamate -> S-Adenosyl-homocysteine + H+ + 5-Methyltetrahydropteroyltri-L-glutamate  (cytosol)
   Genes: 115541_._4_._peg_._2064 or 115541_._4_._peg_._294

278. S-adenosylmethione:2-demthylmenaquinone methyltransferase (menaquinone 7) (rxn13661_c)
   S-Adenosyl-homocysteine + H+ + Menaquinone 7 -> S-Adenosyl-L-methionine + 2dmmq7  (cytosol)

279. 1,4-dihydroxy-2-naphthoate octaprenyltransferase (rxn05267_c)
   NADH + CO2 + PPi + H+ + 2dmmq7 -> NAD + 1-4-Dihydroxy-2-naphthoate + all-trans-Heptaprenyl diphosphate  (cytosol)

280. biotin-carboxyl-carrier-protein:carbon-dioxide ligase (ADP-forming) (rxn06672_c), EC 6.3.4.14
   ATP + H2CO3 + Holo-[carboxylase] <-> ADP + Phosphate + H+ + Carboxybiotin-carboxyl-carrier protein  (cytosol)
   Genes: (115541_._4_._peg_._1771 or 115541_._4_._peg_._1772 or 115541_._4_._peg_._319 or 115541_._4_._peg_._909) and (115541_._4_._peg_._322 or 115541_._4_._peg_._908) and 115541_._4_._peg_._1942

281. Acetyl-CoA:carbon-dioxide ligase (ADP-forming) (rxn06673_c), EC 6.4.1.2
   Acetyl-CoA + Carboxybiotin-carboxyl-carrier protein -> Malonyl-CoA + Holo-[carboxylase]  (cytosol)
   Genes: (115541_._4_._peg_._318 or 115541_._4_._peg_._910) and 115541_._4_._peg_._317